# Cardiolipin Biosynthesis CL(i-15:0/16:0/i-18:0/i-20:0) (PW321705)

Organism: Mus musculus
Category: Metabolic
Propagated by homology from PW237843

## Description
Cardiolipin (CL) is an important component of the inner mitochondrial membrane where it constitutes about 20% of the total lipid composition. It is essential for the optimal function of numerous enzymes that are involved in mitochondrial energy metabolism (Wikipedia). Cardiolipin biosynthesis occurs mainly in the mitochondria, but there also exists an alternative synthesis route for CDP-diacylglycerol that takes place in the endoplasmic reticulum. This second route may supplement this pathway. All membrane-localized enzymes are coloured dark green in the image. First, dihydroxyacetone phosphate (or glycerone phosphate) from glycolysis is used by the cytosolic enzyme glycerol-3-phosphate dehydrogenase [NAD(+)] to synthesize sn-glycerol 3-phosphate. Second, the mitochondrial outer membrane enzyme glycerol-3-phosphate acyltransferase esterifies an acyl-group to the sn-1 position of sn-glycerol 3-phosphate to form 1-acyl-sn-glycerol 3-phosphate (lysophosphatidic acid or LPA). Third, the enzyme 1-acyl-sn-glycerol-3-phosphate acyltransferase converts LPA into phosphatidic acid (PA or 1,2-diacyl-sn-glycerol 3-phosphate) by esterifying an acyl-group to the sn-2 position of the glycerol backbone. PA is then transferred to the inner mitochondrial membrane to continue cardiolipin synthesis. Fourth, magnesium-dependent phosphatidate cytidylyltransferase catalyzes the conversion of PA into CDP-diacylglycerol. Fifth, CDP-diacylglycerol--glycerol-3-phosphate 3-phosphatidyltransferase synthesizes phosphatidylglycerophosphate (PGP). Sixth, phosphatidylglycerophosphatase and protein-tyrosine phosphatase dephosphorylates PGP to form phosphatidylglycerol (PG). Last, cardiolipin synthase catalyzes the synthesis of cardiolipin by transferring a phosphatidyl group from a second CDP-diacylglycerol to PG. It requires a divalent metal cation cofactor.

## Reactions among these elements
1. Dihydroxyacetone phosphate + NADH => Glycerol 3-phosphate + NAD; catalyst: Glycerol-3-phosphate dehydrogenase [NAD(+)], cytoplasmic (Gpd1)
2. Isopentadecanoyl-CoA + Glycerol 3-phosphate => Coenzyme A + LysoPA(i-15:0/0:0); catalyst: Glycerol-3-phosphate acyltransferase

## Proteins
Glycerol-3-phosphate dehydrogenase [NAD(+)], cytoplasmic (Gpd1, P13707); Glycerol-3-phosphate dehydrogenase [NAD(+)], cytoplasmic (Gpd1, Q5DTS5); 1-Acyl-sn-glycerol-3-phosphate acyltransferase epsilon (Agpat5, Q9D1E8); 1-acyl-sn-glycerol-3-phosphate acyltransferase epsilon (Agpat5, Q8CGN6); Phosphatidate cytidylyltransferase 2 (Cds2, Q99L43); Phosphatidate cytidylyltransferase 2 (Cds2, Q6NSU1); CDP-diacylglycerol--glycerol-3-phosphate 3-phosphatidyltransferase, mitochondrial (Pgs1, Q8BHF7); CDP-diacylglycerol--glycerol-3-phosphate 3-phosphatidyltransferase, mitochondrial (Pgs1, Q8R4R7); Phosphatidylglycerophosphatase and protein-tyrosine phosphatase 1 (Ptpmt1, Q66GT5); Phosphatidylglycerophosphatase and protein-tyrosine phosphatase 1 (Ptpmt1, Q9D622); Glycerol-3-phosphate acyltransferase; Cardiolipin synthase

## Genes in the diagram
Gpam, Crls1

## Metabolites
CDP-DG(i-18:0/i-20:0); Coenzyme A; Cytidine monophosphate; Cytidine triphosphate; Dihydroxyacetone phosphate; Glycerol 3-phosphate; Hydrogen Ion; Isopentadecanoyl-CoA; LysoPA(i-15:0/0:0); NAD; NADH; PA(i-15:0/16:0); PG(16:0/16:0); Phosphate; Pyrophosphate; Water